Pathway: Ribosome biogenesis in eukaryotes - Halobacterium sp. NMX12-1
KEGG pathway hanx03008
Organism: Halobacterium sp. NMX12-1 (Prokaryotes > Archaea > Methanobacteriota > Halobacterium)
The steps and any description are KEGG's general ones. This genome's genes are matched to them by orthology.
Only part of this genome's gene assignments is listed here.
Class: Genetic Information Processing > Translation

Genes:
  ABSL23_12835: Rpp14/Pop5 family protein [K03537; EC 3.1.26.5]
  ABSL23_01595: ribonuclease P protein component 1 [K03538; EC 3.1.26.5]
  rio1 (ABSL23_04700): RIO kinase 1 [K07178; EC 2.7.11.1]
  ABSL23_10920: adenylate kinase family protein [K18532; EC 2.7.4.3]
